One subsystem of 2014_08_21_two_models (marichards/methanococcus), a genome-scale metabolic model of an organism or community that the file does not name: 6 reactions and 4 genes.
The model file names no subsystems; reactions are grouped by the subsystem or pathway that their identifiers have in BiGG, VMH, KEGG or MetaCyc, so a group may be only a fragment of its pathway.

- ATP + Toxopyrimidine <=> ADP + 4-Amino-5-phosphomethyl-2-methylpyrimidine in the cytosol. ATP:4-amino-5-hydroxymethyl-2-methylpyrimidine 5-phosphotransferase (EC 2.7.1.49), encoded by mmp1639.
- ATP + 4-Amino-5-phosphomethyl-2-methylpyrimidine <=> ADP + 4-Amino-2-methyl-5-diphosphomethylpyrimidine in the cytosol. ATP:4-amino-2-methyl-5-phosphomethylpyrimidine phosphotransferase (EC 2.7.4.7), encoded by mmp1639.
- H + 4-Amino-2-methyl-5-diphosphomethylpyrimidine + 4-Methyl-5-2-phosphoethyl-thiazole <=> PPi + Thiamine_phosphate in the cytosol. 2-Methyl-4-amino-5-hydroxymethylpyrimidine-diphosphate:4-methyl-5- (EC 2.5.1.3), encoded by mmp1139.
- ATP + Thiamine_phosphate <=> ADP + TPP in the cytosol. ATP:thiamin-phosphate phosphotransferase (EC 2.7.4.16), encoded by mmp1124.
- ATP + 4-Methyl-5-2-hydroxyethyl-thiazole <=> ADP + 4-Methyl-5-2-phosphoethyl-thiazole in the cytosol. ATP:4-methyl-5-(2-hydroxyethyl)-thiazole 2-phosphotransferase (EC 2.7.1.50), encoded by mmp1138.
- ATP + Thiamin => ADP + Thiamine_phosphate in the cytosol. ATP:thiamine phosphotransferase (EC 2.7.1.89), no gene assigned.

Genes: mmp1639, mmp1139, mmp1124, mmp1138

Subsystem: Thiamine metabolism